Reactions with no subsystem in Campylobacter upsaliensis
Subsystem of 28080.85 (emmamglass/Bacterial_Pathogens_GENRE_Database), a genome-scale metabolic model of Campylobacter upsaliensis. It holds 127 reactions and 115 genes.
Identifiers like cni:Calni_1280 are KEGG genes, often of other species, which seem to stand in for this genome's matching genes.

1. Pled (rxn26310_c), EC 2.7.7.65
   2 GTP <-> cdiGMP + 2 PPi + 2 H+  (cytosol)
   Genes: cni:Calni_1280 or tfr:BR63_17360 or tai:Taci_0355 or kst:KSMBR1_1896 or pca:Pcar_1225 or scl:sce2847 or mzi:HWN40_06070 or azz:DEW08_14620 or mpz:Marpi_0688 or drm:Dred_1554 or had:CDV25_03565 or paco:AACT_2886 or lsd:EMK97_18055 or slac:SKTS_23530

2. Phosphodiesterase (Misleading) (rxn26073_c), EC 3.1.4.52
   H2O + cdiGMP <-> 5'-Phosphoguanylyl(3'->5')guanosine + H+  (cytosol)
   Genes: zdf:AN401_00140 or amac:MASE_09290 or mad:HP15_p187g91 or sks:FCN78_13890

3. Dolichyl-Diphosphooligosaccharide:Protein-L-Asparagine Oligopolysaccharidotransferase (rxn06620_c), EC 2.4.1.119, 2.4.99.18
   Protein asparagine + Oligosaccharide-PP-Dol <-> Glycoprotein with the oligosaccharide chain attached by N-glycosyl linkage to protein L-asparagine + Dolichyl diphosphate  (cytosol)
   Genes: wsu:WS0043 or ndv:NDEV_0103

4. (Deoxyribonucleotide)n:5'-phospho-(deoxyribonucleotide)m ligase (AMP-forming, NMN-forming) (rxn15043_c), EC 6.5.1.2
   NAD + DNA 5'-phosphate <-> AMP + Nicotinamide ribonucleotide + DNA  (cytosol)
   Genes: rum:CK1_05510 or cux:CUP3940_0584 or cux:CUP3940_1552

5. (Deoxyribonucleotide)n:5'-phospho-(deoxyribonucleotide)m ligase (AMP-forming) (rxn15042_c), EC 6.5.1.1
   DNA 5'-phosphate + ATP <-> PPi + AMP + DNA  (cytosol)
   Genes: cux:CUP3940_1552 or pek:FFJ24_021275

6. L-serine:tRNASec ligase (AMP-forming) (rxn31730_c), EC 6.1.1.11
   L-Serine + tRNA(Sec) + ATP <-> L-Seryl-tRNA(Sec) + 2 ADP + PPi + AMP  (cytosol)
   Genes: cux:CUP3940_0244

7. (FeFe)-hydrogenase (rxn35454_c), EC 1.12.7.2, 1.12.99.-
   2 Reducedferredoxin + 2 H+ <-> 2 Oxidizedferredoxin + H2  (cytosol)
   Genes: barc:AOA65_1904 or atm:ANT_22050 or mfo:Metfor_0144

8. 2-oxoglutarate synthase (rxn31312_c), EC 1.2.7.3
   CO2 + H+ + Succinyl-CoA + Reducedferredoxin <-> CoA + 2-Oxoglutarate + Oxidizedferredoxin  (cytosol)
   Genes: cux:CUP3940_0795 or cux:CUP3940_0792 or cux:CUP3940_0794 or cux:CUP3940_0793

9. Hydrogen-sulfide:ferredoxin oxidoreductase (rxn35488_c), EC 1.8.7.1
   7 H+ + Selenite + 6 Reducedferredoxin <-> 3 H2O + Selenide + 6 Oxidizedferredoxin  (cytosol)
   Genes: ppn:Palpr_1617

10. rxn41598_c, EC 1.18.6.2
   40 H2O + 40 ATP + N2 + 12 Reduced-ferredoxins <-> 40 ADP + 40 Phosphate + 2 NH3 + 26 H+ + 3 H2 + 12 Oxidized-ferredoxins  (cytosol)

11. SULFITE-REDUCTASE-(FERREDOXIN)-RXN (rxn31085_c)
   6 Oxidized-ferredoxins + H2S <-> 6 Reduced-ferredoxins + Sulfite  (cytosol)

12. Amp,Sulfite:Acceptor Oxidoreductase (Adenosine-5'-Phosphosulfate-Forming) (rxn05903_c), EC 1.8.99.2
   AMP + Sulfite + A <-> APS + AH2  (cytosol)
   Genes: amt:Amet_3494

13. tRNA uridine 5-carboxymethylaminomethyl modification (rxn14208_c)
   5-Formyltetrahydrofolate + tRNA containing s2U + Glycine + AH2 <-> tRNA containing cnm5s2U + H2O + Tetrahydrofolate + A  (cytosol)
   Genes: dte:Dester_0727 or kga:ST1E_0213 or asx:CDL62_16245 or cux:CUP3940_1210 or cux:CUP3940_0869

14. tRNA containing 5-carboxymethylaminomethyl-2-thiouridine:oxygenoxidoreductase (rxn13976_c), EC 1.5.3.-
   tRNA containing cnm5s2U + H2O + O2 <-> tRNA containing 5-aminomethyl-2-thiouridine + H2O2 + Glyoxalate  (cytosol)
   Genes: cux:CUP3940_1176

15. ASPAROXO-RXN (rxn19210_c), EC 2.6.1.-
   Glyoxalate + L-Asparagine <-> Glycine + 2-Oxosuccinamate  (cytosol)

16. Protein synthesis (B. subtilis) (rxn05296_c)
   0.4928 L-Glutamate + 0.7723 Glycine + 0.5051 L-Alanine + 0.6114 L-Lysine + 0.2801 L-Aspartate + 0.3653 L-Arginine + 0.4928 L-Glutamine + 0.4091 L-Serine + 0.2145 L-Methionine + 0.1028 L-Tryptophan + 0.3329 L-Phenylalanine + 0.2097 L-Tyrosine + 0.1073 L-Cysteine + 0.6555 L-Leucine + 0.1546 L-Histidine + 0.3041 L-Proline + 0.2801 L-Asparagine + 0.5807 L-Valine + 0.3526 L-Threonine + 0.5107 L-Isoleucine <-> Protein  (cytosol)

17. L-Leucyl-tRNA:protein leucyltransferase (rxn06491_c), EC 2.3.2.6
   Protein + L-Leucyl-tRNA <-> L-Leucyl-protein + tRNA  (cytosol)
   Genes: cux:CUP3940_0509

18. Protein Synthesis C (rxn31601_c)
   1.527 L-Glutamate + 0.044 Glycine + 1.153 L-Alanine + 5.7e-05 L-Lysine + 0.414 L-Aspartate + 0.096 L-Arginine + 0.612 L-Serine + 0.123 L-Methionine + 0.004 L-Tryptophan + 0.313 L-Phenylalanine + 0.244 L-Tyrosine + 1.509 L-Leucine + 0.091 L-Histidine + 0.762 L-Proline + 0.249 L-Valine + 0.175 L-Threonine + 0.464 L-Isoleucine + 0.031 L-Cystine <-> Protein  (cytosol)

19. rxn05787 (rxn05787_c)
   Protein <-> L-Glutamyl-tRNA-Glu  (cytosol)

20. Glutamyl-tRNA synthetase, mitochondrial (rxn13032_c)
   ATP + L-Glutamate <-> PPi + AMP + L-Glutamyl-tRNA-Glu  (cytosol)

21. protein synthesis reaction (rxn12192_c)
   4.2 ATP + 0.05 L-Lysyl-tRNA + 0.13 L-Alanyl-tRNA + 0.07 L-Leucyl-tRNA + 0.03 L-Arginyl-tRNA + 0.04 Gln-tRNA(Gln) + 0.2 Glycyl-tRNA(Gly) + 0.02 L-Methionyl-tRNA + 0.04 L-Seryl-tRNA(Ser) + 0.08 L-Valyl-tRNA(Val) + 0.04 L-Prolyl-tRNA(Pro) + 0.02 L-Tyrosyl-tRNA(Tyr) + 0.04 L-Aspartyl-tRNA(Asp) + 0.04 L-Glutamyl-tRNA-Glu + 0.01 L-Histidyl-tRNA(His) + 0.05 L-Threonyl-tRNA(Thr) + 0.02 L-Cysteinyl-tRNA(Cys) + 0.05 L-Isoleucyl-tRNA(Ile) + 0.04 Asn-tRNA(Asn) + 0.02 L-Phenylalanyl-tRNA(Phe) + 0.01 L-Tryptophanyl-tRNA(Trp) <-> 4.2 ADP + 4.2 Phosphate + 0.0988 Protein + 0.02 tRNA(Tyr) + 0.13 tRNA(Ala) + 0.03 tRNA(Arg) + 0.04 tRNA(Asn) + 0.04 tRNA(Asp) + 0.02 tRNA(Cys) + 0.04 tRNA(Gln) + 0.04 tRNA-Glu + 0.2 tRNA(Gly) + 0.01 tRNA(His) + 0.05 tRNA(Ile) + 0.07 tRNA(Leu) + 0.05 tRNA(Lys) + 0.02 tRNA(Met) + 0.02 tRNA(Phe) + 0.04 tRNA(Pro) + 0.04 tRNA(Ser) + 0.05 tRNA(Thr) + 0.01 tRNA(Trp) + 0.08 tRNA(Val)  (cytosol)

22. L Glutamate Trna Glu Ligase Amp Forming (rxn31475_c)
   33 ATP + 26 L-Glutamate + 12 tRNA-Glu <-> 22 PPi + 43 AMP + 39 H+ + 6 L-Glutamyl-tRNA-Glu  (cytosol)

23. acetyl-phosphate ammonia:thioredoxin disulfide (rxn07207_c), EC 1.21.4.2
   NH3 + Acetylphosphate + trdox <-> Phosphate + Glycine + trdrd  (cytosol)

24. Protein biosynthesis (protein_rxn)
   0.5 L-Alanine + 0.25 L-Arginine + 0.5 L-Asparagine + 0.5 L-Aspartate + 0.05 L-Cysteine + 0.25 L-Glutamine + 0.5 L-Glutamate + 0.5 Glycine + 0.05 L-Histidine + 0.5 L-Isoleucine + 0.5 L-Leucine + 0.5 L-Lysine + 0.25 L-Methionine + 0.5 L-Phenylalanine + 0.25 L-Proline + 0.5 L-Serine + 0.5 L-Threonine + 0.05 L-Tryptophan + 0.25 L-Tyrosine + 0.5 L-Valine + H2O + 20 ATP -> Protein biosynthesis + 20 ADP + 20 Phosphate  (cytosol)

25. Biomass Reaction (biomass_GmNeg)
   0.4 Protein biosynthesis + 0.15 RNA transcription + 0.05 DNA replication + 0.05 Lipid + 0.2 Cofactor Pool + 20 H2O + 20 ATP -> Biomass + 20 ADP + 20 Phosphate  (cytosol)

26. Threonine dehydrogenase (rxn13143_c)
   H2O + NAD + L-Threonine <-> NADH + Acetate + Glycine + 2 H+  (cytosol)

27. S-adenosyl-L-methionine:tRNA 5-methylaminomethyl-2-thiouridinemethyltransferase (rxn14216_c), EC 2.1.1.61
   tRNA containing 5-aminomethyl-2-thiouridine + S-Adenosyl-L-methionine <-> tRNA containing 5-methylaminomethyl-2-thiouridylate + S-Adenosyl-homocysteine + H+  (cytosol)
   Genes: cux:CUP3940_1176

28. S-adenosyl-L-methionine:rRNA (guanine-N2-)-methyltransferase (rxn07214_c), EC 2.1.1.171, 2.1.1.172, 2.1.1.173
   rRNA + S-Adenosyl-L-methionine <-> rRNA containing N2-methylguanine + S-Adenosyl-homocysteine  (cytosol)
   Genes: mfe:Mefer_1472 or sbac:BVH56_07955 or lhw:BSQ49_02860 or cux:CUP3940_0175 or fnu:FN0907 or thy:A3L12_00745

29. S-Adenosyl-L-methionine:tRNA (guanine-N1-)-methyltransferase (rxn11548_c)
   tRNA guanine + S-Adenosyl-L-methionine <-> tRNA containing N1-methylguanine + S-Adenosyl-homocysteine + H+  (cytosol)
   Genes: cux:CUP3940_0944

30. phosphatidylethanolamine N-methyltransferase, yeast-specific (rxn09543_c)
   S-Adenosyl-L-methionine + 0.01 Phosphatidylethanolamine <-> 0.01 Phosphatidyl-N-methylethanolamine + S-Adenosyl-homocysteine  (cytosol)

31. Phosphatidyl-N-methylethanolamine N-methyltransferase, yeast-specific (rxn09535_c)
   0.01 Phosphatidyl-N-dimethylethanolamine + S-Adenosyl-L-methionine <-> S-Adenosyl-homocysteine + 0.01 Lecithin  (cytosol)

32. methylene-fatty-acyl-phospholipid synthase, yeast-specific (rxn09545_c)
   S-Adenosyl-L-methionine + 0.01 Phosphatidyl-N-methylethanolamine <-> S-Adenosyl-homocysteine + 0.01 Phosphatidyl-N-dimethylethanolamine  (cytosol)

33. Hydrogen Sulfide Nadp Oxidoreductase (rxn31408_c)
   3 H2O + NADP + H2S <-> NADPH + 5 H+ + Sulfite  (cytosol)
   Genes: ptv:AA957_27895

34. rxn41785_c, EC 1.17.1.11
   NAD + 2 Formate + 2 Oxidized-ferredoxins <-> NADH + 2 CO2 + H+ + 2 Reduced-ferredoxins  (cytosol)

35. Os03g0599800 protein (rxn21936_c), EC 5.4.99.30
   UDP-L-arabinofuranose <-> UDP-L-arabinose  (cytosol)
   Genes: cux:CUP3940_1455

36. CTP: 2-C-Methyl-D-erythritol 4-phosphate cytidylyltransferase (rxn31708_c), EC 2.7.7.60
   4--cytidine5-diphospho-2-C-methyl-D-erythritol + PPi -> 2-C-methyl-D-erythritol4-phosphate + ADP + CTP  (cytosol)
   Genes: cux:CUP3940_0318

37. CTP,CTP,ATP:tRNA cytidylyl,cytidylyl,adenylyltransferase (rxn16219_c), EC 2.7.7.72
   tRNA precursor + ATP + 2 CTP <-> tRNA with a 3' CCA end + 3 PPi  (cytosol)
   Genes: cux:CUP3940_0818

38. ATP:tRNA adenylyltransferase (rxn16223_c), EC 2.7.7.72
   tRNA with a 3' CC + ATP <-> PPi + H+ + tRNA with a 3' CCA end  (cytosol)
   Genes: cux:CUP3940_0818

39. CTP:tRNA cytidylyltransferase (rxn16220_c), EC 2.7.7.72
   CTP + tRNA precursor <-> tRNA with a 3' cytidine + PPi  (cytosol)
   Genes: cux:CUP3940_0818

40. CTP:tRNA cytidylyltransferase (rxn16221_c), EC 2.7.7.72
   CTP + tRNA with a 3' cytidine <-> tRNA with a 3' CC + PPi + H+  (cytosol)
   Genes: cux:CUP3940_0818

41. RNA transcription (rna_rxn)
   0.5 CTP + 0.5 UTP + 2 ATP + 0.5 GTP + H2O -> RNA transcription + 2 ADP + 2 Phosphate + PPi  (cytosol)

42. 3'(2'),5'-BISPHOSPHATE-NUCLEOTIDASE-RXN (rxn32810_c), EC 3.1.3.7
   Adenosine 3-5-bisphosphate + H2O -> Phosphate + AMP  (cytosol)
   Genes: dal:Dalk_2742 or cux:CUP3940_1563 or kst:KSMBR1_2007 or bcp:BLBCPU_438

43. NADH:(quinone-acceptor) oxidoreductase (rxn06429_c), EC 1.6.5.2
   Vitamin K + NADH + H+ <-> Reduced Vitamin K + NAD  (cytosol)
   Genes: mtai:Mtai_v1c17970

44. 3-octaprenyl-4-hydroxybenzoate carboxy-lyase (rxn31691_c), EC 4.1.1.-
   2-Octaprenylphenol + CO2 -> ADP + 3-Octaprenyl-4-hydroxybenzoate  (cytosol)
   Genes: cux:CUP3940_1246 or cux:CUP3940_0453

45. 4-(phosphonooxy)threonine:NAD oxidoreductase (rxn11663_c), EC 1.1.1.262
   NAD + 4-(Phosphonooxy)-threonine -> NADH + CO2 + 3-Amino-2-oxopropyl phosphate  (cytosol)
   Genes: rhj:HZY79_12550 or cux:CUP3940_0706

46. Monocarboxylic acid amide amidohydrolase (rxn06522_c), EC 3.5.1.4
   Monocarboxylic acid amide + H2O <-> Carboxylic acid + NH3  (cytosol)
   Genes: vei:Veis_0353 or lagg:B0E33_10030

47. acyl-ACP:sn-glycerol-3-phosphate 1-O-acyltransferase (rxn14401_c), EC 2.3.1.15
   Acyl-[acyl-carrier protein] + Glycerol-3-phosphate <-> ACP + 1-Acyl-sn-glycerol 3-phosphate  (cytosol)
   Genes: cux:CUP3940_1088 or cux:CUP3940_0929

48. acyl-ACP:1-acyl-sn-glycerol-3-phosphate 2-O-acyltransferase (rxn14402_c), EC 2.3.1.51
   1-Acyl-sn-glycerol 3-phosphate + Acyl-[acyl-carrier protein] <-> 1,2-diacyl-sn-glycerol 3-phosphate + ACP  (cytosol)
   Genes: cux:CUP3940_0273

49. Phosphatidic acid synthase (Ecoli) (rxn10109_c)
   0.14 Hexadecenoyl-ACP + 0.72 Palmitoyl-ACP + 0.1 Tetradecenoyl-ACP + Glycerol-3-phosphate + 0.04 Myristoyl-ACP + Octadecenoyl-ACP <-> 1,2-diacyl-sn-glycerol 3-phosphate + 2 ACP  (cytosol)

50. glycoprotein-phosphatidylinositol phosphatidohydrolase (rxn07123_c), EC 3.1.4.50
   H2O <-> 1,2-diacyl-sn-glycerol 3-phosphate  (cytosol)

51. rxn11310 (rxn11310_c)
   15 NADPH + 15 H+ + 8 Malonyl-acyl-carrierprotein- + Acyl-[acyl-carrier protein] <-> Octadecenoyl-ACP + 8 H2O + 15 NADP + 8 CO2 + 8 ACP  (cytosol)

52. rxn45209_c
   ATP + ocdca + ACP <-> PPi + AMP  (cytosol)

53. 1-tetradecanoyl-sn-glycerol 3-phosphate O-acyltransferase (n-C14:0) (rxn08084_c), EC 2.3.1.51
   1-tetradecanoyl-sn-glycerol 3-phosphate + H+ + Myristoyl-ACP <-> 1,2-ditetradecanoyl-sn-glycerol 3-phosphate + ACP  (cytosol)

54. fatty-acyl-ACP synthase (n-C16:1ACP), mitochondrial (rxn09430_c)
   3 NADPH + O2 + 2 H+ + Myristoyl-ACP + Malonyl-acyl-carrierprotein- <-> 3 H2O + 3 NADP + CO2 + ACP + Hexadecenoyl-ACP  (cytosol)

55. rxn11306 (rxn11306_c)
   14 NADPH + 14 H+ + 7 Malonyl-acyl-carrierprotein- + Acyl-[acyl-carrier protein] <-> 7 H2O + 14 NADP + 7 CO2 + hexadecanoyl-acp + 7 ACP  (cytosol)

56. fatty-acyl-ACP synthase (n-C16:0ACP), mitochondrial (rxn09432_c)
   2 NADPH + H+ + Myristoyl-ACP + Malonyl-acyl-carrierprotein- <-> H2O + 2 NADP + CO2 + ACP + Palmitoyl-ACP  (cytosol)

57. glycerol-3-phosphate acyltransferase (C14:0) (rxn08547_c), EC 2.3.1.15
   Glycerol-3-phosphate + Myristoyl-ACP <-> ACP + 1-tetradecanoyl-sn-glycerol 3-phosphate  (cytosol)

58. fatty-acyl-ACP synthase (n-C14:1ACP), mitochondrial (rxn09434_c)
   3 NADPH + O2 + 2 H+ + Dodecanoyl-ACP + Malonyl-acyl-carrierprotein- <-> 3 H2O + 3 NADP + CO2 + ACP + Tetradecenoyl-ACP  (cytosol)

59. diacylglycerol kinase (n-C14:0) (rxn08295_c), EC 2.7.1.107
   1,2-Diacyl-sn-glycerol ditetradecanoyl + ATP <-> 1,2-ditetradecanoyl-sn-glycerol 3-phosphate + ADP  (cytosol)

60. CDP-Diacylglycerol pyrophostatase (n-C14:0) (rxn08200_c), EC 3.6.1.26
   CDP-1,2-ditetradecanoylglycerol + H2O <-> CMP + H+ + 1,2-ditetradecanoyl-sn-glycerol 3-phosphate  (cytosol)

61. UDP-glucose:ditrans,octacis-undecaprenyl-phosphate glucose phosphotransferase (rxn16485_c), EC 2.7.8.31
   (2Z,6Z,10Z,14Z,18Z,22Z,26Z,30Z,34E,38E)-3,7,11,15,19,23,27,31,35,39,43-undecamethyltetratetraconta-2,6,10,14,18,22,26,30,34,38,42-undecaen-1-yl phosphate + UDP-glucose <-> alpha-D-Glucopyranosyl-diphospho-ditrans,octacis-undecaprenol + UMP  (cytosol)
   Genes: bic:LMTR13_09660

62. L-lysine:[tRNA(Ile2)]-cytidine34 ligase (AMP-forming) (rxn16439_c), EC 6.3.4.19
   [tRNA(Ile2)]-cytidine34 + L-Lysine + ATP <-> [tRNA(Ile2)]-lysidine34 + H2O + PPi + AMP  (cytosol)
   Genes: hho:HydHO_1522 or cux:CUP3940_0671

63. N-Acetylmuramoyl-Ala amidohydrolase (rxn02875_c), EC 3.5.1.28
   N-Acetylmuramoyl-Ala + H2O <-> N-Acetyl-D-muramoate + L-Alanine  (cytosol)
   Genes: cth:Cthe_0605 or srq:SR187_6300 or thet:F1847_00260 or cux:CUP3940_1177

64. R05511_c (rxn31706_c), EC 3.1.1.45
   cis-2-Chlorodienelactone + H2O -> 2-Chloromaleylacetate + ADP  (cytosol)
   Genes: lgl:AO203_08880 or xba:C7S18_18470

65. Aconitate Hydratase, Glyoxysome (rxn35518_c), EC 4.2.1.3
   Citrate <-> Isocitrate  (cytosol)
   Genes: cux:CUP3940_0777

66. Plastoquinol:oxidized-plastocyanin oxidoreductase (rxn12059_c), EC 1.10.9.1
   Plastoquinol-9 + 2 Oxidized plastocyanin <-> Plastoquinone A + 2 Reduced plastocyanin + 2 H+  (cytosol)
   Genes: cthm:CFE_0594

67. Plastoquinol:oxidized-plastocyanin oxidoreductase (rxn11995_c), EC 1.10.9.1
   Plastoquinol-1 + 2 Oxidized plastocyanin <-> Plastoquinone-1 + 2 H+ + 2 Reduced plastocyanin  (cytosol)
   Genes: cthm:CFE_0594

68. dTDPglucose 4-epimerase (rxn32605_c), EC 5.1.3.2
   dTDPglucose <-> dTDP-galactose  (cytosol)
   Genes: nmz:NMBNZ0533_0083 or cux:CUP3940_1142

69. Acylphosphatase (rxn34191_c), EC 3.6.1.7
   H2O + 1,3-Bisphospho-D-glycerate -> Phosphate + H+ + 3-Phosphoglycerate  (cytosol)
   Genes: pecq:AD017_30410

70. L-1-Pyrroline-3-hydroxy-5-carboxylate:NAD+ oxidoreductase (rxn31682_c), EC 1.5.1.12
   3-Hydroxy-L-1-pyrroline-5-carboxylate + 2 H2O + NAD -> (2S,4R)-2-amino-4-hydroxypentanedioate + NADH + ADP  (cytosol)
   Genes: cux:CUP3940_1549

71. L-1-Pyrroline-3-hydroxy-5-carboxylate:NADP+ oxidoreductase (rxn31683_c), EC 1.5.1.12
   2 H2O + NADP + 3-Hydroxy-L-1-pyrroline-5-carboxylate -> NADPH + ADP + (2S,4R)-2-amino-4-hydroxypentanedioate  (cytosol)
   Genes: cux:CUP3940_1549

72. Cellulose Synthase (Udp-Forming) (rxn31840_c), EC 2.4.1.12
   UDP-glucose <-> UDP + Cellulose  (cytosol)
   Genes: vbo:CKY39_14645

73. R06200 (rxn15597_c), EC 3.2.1.4, 3.2.1.91
   2 Cellulose + H2O <-> CELB  (cytosol)
   Genes: mich:FJK98_21535

74. tRNA-guanine:queuine tRNA-ribosyltransferase (rxn06485_c), EC 2.4.2.29
   Base Q + tRNA guanine <-> tRNA queuine + Guanine  (cytosol)
   Genes: cux:CUP3940_0659 or psf:PSE_3210

75. ATP:N-acetyl-D-glucosamine 1-phosphotransferase (rxn15882_c), EC 2.7.1.162
   N-Acetyl-beta-D-glucosamine + ATP <-> 2-acetamido-2-deoxy-1-O-phosphonato-alpha-D-glucopyranose + ADP + H+  (cytosol)
   Genes: mpar:F7D14_00645

76. Udp-N-Acetyl-D-Galactosamine:D-Glucuronyl-N-Acetyl-1,3-Beta-D-Galactosaminylproteoglycan Beta-1,4-N-Acetylgalactosaminyltransferase (rxn06741_c), EC 2.4.1.175
   D-Glucuronyl-N-acetyl-1,3-beta-D-galactosaminylproteoglycan + UDP-N-acetyl-D-galactosamine <-> N-Acetyl-beta-D-galactosaminyl-1,4-beta-D-glucuronyl-N-acetyl-1,3- beta-D-galactosaminylproteoglycan + UDP  (cytosol)
   Genes: fbl:Fbal_0446

77. Alpha-D-Glucuronate:N-Acetyl-Beta-D-Galactosaminyl-(1->4)-Beta-D-Glucuronosyl-Proteoglycan 3-Beta-Glucuronosyltransferase (rxn07241_c), EC 2.4.1.226
   N-Acetyl-beta-D-galactosaminyl-(1->4)-beta-D- glucuronosylproteoglycan + UDPglucuronate <-> beta-D-Glucuronosyl-(1->3)-N-acetyl-beta-D-galactosaminyl-(1->4)- beta-D-glucuronosylproteoglycan + UDP  (cytosol)
   Genes: fbl:Fbal_0446

78. Acetaldehyde oxime hydro-lyase (rxn02030_c), EC 4.99.1.5
   Aldoxime <-> H2O + R-CN  (cytosol)
   Genes: noh:G5V57_16060

79. 2-dehydro-L-idonate:NADP+ 5-oxidoreductase (rxn15833_c), EC 1.1.1.274
   2-Dehydro-D-galactonate + NADP <-> 2,5-diketo-D-gluconate + NADPH + H+  (cytosol)
   Genes: hhe:HH_1026

80. [enzyme]-S-sulfanylcysteine:tRNA-uridine sulfurtransferase(ATP-hydrolysing) (rxn14132_c), EC 2.8.1.4
   tRNA uridine + C15812 + ATP <-> C15811 + tRNA containing s2U + PPi + AMP  (cytosol)
   Genes: loki:Lokiarch_10700 or cux:CUP3940_0621 or rub:GBA63_09860 or cux:CUP3940_0301

81. Starch Synthase (rxn31314_c), EC 2.4.1.21
   ADPglucose <-> Amylose + ADP  (cytosol)
   Genes: twi:Thewi_0272

82. RXN0-5181 (rxn30984_c)
   H2O + 6 Amylose <-> Maltohexaose  (cytosol)

83. Histidinol dehydrogenase (rxn28381_c), EC 1.1.1.23
   H2O + 2 NAD + L-Histidinol <-> 2 NADH + 3 H+ + L-Histidine  (cytosol)
   Genes: cux:CUP3940_1366

84. Atp:L-Selenomethione S-Adenosyltransferase (rxn03264_c), EC 2.5.1.6
   H2O + ATP + Selenomethionine <-> Se-Adenosylselenomethionine + Phosphate + PPi + H+  (cytosol)
   Genes: cux:CUP3940_0054

85. 1.3.1.10-RXN (rxn37889_c), EC 1.3.1.104, 1.3.1.39
   NADP + Acyl-[acyl-carrier protein] <-> trans-2,3-Dehydroacyl-[acyl-carrier protein] + NADPH + H+  (cytosol)
   Genes: cux:CUP3940_1520

86. 3-Methyl-2-Oxobutanoate:Lipoamide Oxidoreductase(Decarboxylating And Acceptor-2-Methylpropanoylating) (rxn30541_c), EC 1.2.4.4
   H+ + 3-Methyl-2-oxobutanoate + Lipoamide -> S-(2-Methylpropionyl)-dihydrolipoamide + CO2  (cytosol)
   Genes: vbs:EGM51_15505

87. 2-oxoisovalerate dehydrogenase, putative / 3-methyl-2-oxobutanoate dehydrogenase, putative / branched-chain alpha-keto acid dehydrogenase E1 alpha subunit, putative (rxn31250_c), EC 1.2.4.4
   2-Oxo-3-methylvalerate + H+ + Lipoamide <-> S-(2-Methylbutanoyl)-dihydrolipoamide + CO2  (cytosol)
   Genes: vbs:EGM51_15505

88. 4-Methyl-2-Oxopentanoate:[Dihydrolipoyllysine-Residue (2-Methylpropanoyl)Transferase] Lipoyllysine 2-Oxidoreductase (Decarboxylating, Acceptor-2-Methylpropanoylating) (rxn06031_c), EC 1.2.4.4
   4MOP + Lipoamide <-> S-(3-Methylbutanoyl)-dihydrolipoamide-E + CO2  (cytosol)
   Genes: vbs:EGM51_15505

89. Malate Oxidase (rxn20161_c), EC 1.1.3.3
   O2 + L-Malate -> H2O2 + Oxaloacetate  (cytosol)
   Genes: cux:CUP3940_1037

90. UDP-alpha-D-glucose:glycogenin alpha-D-glucosyltransferase (rxn06453_c), EC 2.4.1.186
   Glycogenin + UDP-glucose <-> alpha-D-Glucosylglycogenin + UDP  (cytosol)
   Genes: lxl:KDY119_03249

91. cyanophycinase (rxn16568_c), EC 3.4.15.6
   2 [L-Asp(4-L-Arg)]n+1 + H2O <-> (2S)-2-{[(3S)-3-azaniumyl-3-carboxylatopropanoyl]amino}-5-{[azaniumyl(imino)methyl]amino}pentanoate + Cyanophycin  (cytosol)
   Genes: bmet:BMMGA3_04925

92. Purine-Nucleoside:Phosphate Ribosyltransferase (rxn01684_c), EC 2.4.2.1
   Purine + Ribose 1-phosphate -> Nebularine + Phosphate  (cytosol)
   Genes: myt:MYE_03645

93. R08589_c (rxn31546_c)
   14 1,4-Dihydroxy-6-naphthoate + 25 H+ -> 12 Cyclic de-hypoxanthine futalosine  (cytosol)
   Genes: cux:CUP3940_1557

94. pyridoxine 5'-phosphate oxidase (anaerboic (rxn09071_c)
   NAD + Pyridoxine phosphate <-> NADH + Pyridoxal phosphate + H+  (cytosol)

95. Magnesium-Protoporphyrin Ix Monomethyl Ester (Oxidative) Cyclase (rxn23456_c), EC 1.14.13.81
   3 NADPH + 3 O2 + 2 H+ + Mg-Protoporphyrin IX 13-monomethyl ester <-> 5 H2O + 3 NADP + Divinylprotochlorophyllide  (cytosol)

96. Phosphatidylglycerol synthase (n-C14:0) (rxn09109_c), EC 2.7.8.5
   CDP-1,2-ditetradecanoylglycerol + Glycerol-3-phosphate <-> Phosphatidylglycerophosphate ditetradecanoyl + CMP  (cytosol)

97. Lipid composition (lipid_rxn)
   0.005 Phosphatidylglycerophosphate dihexadecanoyl + 0.005 Diglucosyl-1,2 dipalmitoylglycerol + 0.005 Phosphatidylglycerophosphate ditetradecanoyl + 0.005 Phosphatidylglycerol dioctadecanoyl + 0.005 Diglucosyl-1,2 dimyristoylglycerol + 0.005 Monoglucosyl-1,2 dipalmitoylglycerol + 0.005 Monoglucosyl-1,2 dimyristoylglycerol -> Lipid  (cytosol)

98. protoporphyrinogen oxidase (anaerobic) (rxn09180_c), EC 1.3.3.4
   3 Fumarate + ProtoporphyrinogenIX <-> 3 Succinate + Protoporphyrin  (cytosol)

99. Ferrochelatase, mitochondrial (rxn12990_c)
   Protoporphyrin <-> Heme  (cytosol)

100. Phospholipase A1 (phosphatidylglycerol, n-C18:0) (periplasm) (rxn09142_c), EC 3.1.1.32
   Phosphatidylglycerol dioctadecanoyl + H2O <-> H+ + ocdca + 2-Acyl-sn-glycero-3-phosphoglycerol octadecanoyl  (cytosol)

101. Lysophospholipase L2 (2-acylglycerophosphoglycerol, n-C18:0) (rxn08850_c), EC 3.1.1.5
   2-Acyl-sn-glycero-3-phosphoglycerol octadecanoyl + H2O <-> ocdca + Glycerophosphoglycerol + H+  (cytosol)

102. CDP diacylglycerol inositon 3-phosphatidyltransferase (rxn10737_c)
   L-Inositol + CDP-1,2-dihexadecanoylglycerol <-> CMP + H+ + 1-Phosphatidyl-myo-inositol  (cytosol)

103. phospholipase C (rxn10633_c)
   1-Phosphatidyl-myo-inositol + H2O <-> Inositol 1-phosphate + 1,2-Diacyl-sn-glycerol dihexadecanoyl + H+  (cytosol)

104. palmitoyl-UDP-glucosyltransferase (monoglucosyl) (rxn10280_c)
   UDP-glucose + 1,2-Diacyl-sn-glycerol dihexadecanoyl <-> Monoglucosyl-1,2 dipalmitoylglycerol + UDP  (cytosol)

105. palmitoyl-UDP-glucosyltransferase (diglucosyl) (rxn10271_c)
   UDP-glucose + Monoglucosyl-1,2 dipalmitoylglycerol <-> UDP + Diglucosyl-1,2 dipalmitoylglycerol  (cytosol)

106. ADP Glucose Pyrophosphorylase (rxn33894_c), EC 2.7.7.27
   50 ATP + 50 Glucose-1-phosphate <-> 50 ADP + 50 PPi + Starch  (cytosol)

107. rxn06477 (rxn06477_c)
   Cycloartenol <-> Zymosterol  (cytosol)

108. rxn03190 (rxn03190_c), EC 1.1.1.170, 1.1.1.270, 1.14.13.72
   2 CO2 + Zymosterol -> 6 NADPH + 6 O2 + 6 H+  (cytosol)

109. myristoyl-UDP-glucosyltransferase (monoglucosyl) (rxn10281_c)
   UDP-glucose + 1,2-Diacyl-sn-glycerol ditetradecanoyl <-> UDP + Monoglucosyl-1,2 dimyristoylglycerol  (cytosol)

110. myristoyl-UDP-glucosyltransferase (diglucosyl) (rxn10272_c)
   Monoglucosyl-1,2 dimyristoylglycerol + UDP-glucose <-> Diglucosyl-1,2 dimyristoylglycerol + UDP  (cytosol)

111. RXN-10033 (rxn20819_c)
   NH3 + H+ + 5-Dehydroquinate -> 4 H2O + ABEE  (cytosol)

112. Cofactor Pool (cofactor_rxn)
   0.005 Folate + 0.005 Mn2+ + 0.005 Na+ + 0.005 Ca2+ + 0.005 K+ + 0.005 BIOT + 0.005 PAN + 0.005 Pyridoxol + 0.005 Nicotinamide + 0.005 ABEE + 0.005 Riboflavin + 0.005 Thiamin + 0.005 Co2+ + 0.005 Mg + 0.005 Fe2+ + 0.005 Cl- + 0.005 Acetyl-CoA + 0.0005 CoA + 0.0005 FAD + 0.005 NAD + 0.005 NADH + 0.005 NADP + 0.005 NADPH + 0.005 ATP + 0.005 ADP + 0.5 Phosphate + 0.005 PPi + 0.005 GTP + 0.005 GDP -> Cofactor Pool  (cytosol)

113. Phosphatidylglycerol synthase (n-C16:0) (rxn09111_c), EC 2.7.8.5
   Glycerol-3-phosphate + CDP-1,2-dihexadecanoylglycerol <-> CMP + Phosphatidylglycerophosphate dihexadecanoyl  (cytosol)

114. rxn41672_c
   H+ + H2S -> CoM + MTTL  (cytosol)

115. acyl-CoA:malonyl-CoA C-acyltransferase (decarboxylating, oxoacyl- (rxn05017_c), EC 2.3.1.161
   Dihydromonacolin L -> 11 NADPH + S-Adenosyl-L-methionine + Acetyl-CoA + 10 H+ + 8 Malonyl-CoA  (cytosol)

116. rxn44344_c, EC 3.13.1.8
   H2O + S-Adenosyl-L-methionine <-> L-Methionine + H+ + Adenosine  (cytosol)

117. Acetyl-Coa Carboxylase (Biotin-Dependent) (rxn34705_c), EC 6.4.1.2
   Carboxybiotin-carboxyl-carrier protein + Acetyl-CoA <-> Holo-[carboxylase] + Malonyl-CoA  (cytosol)
   Genes: cux:CUP3940_1393 or cux:CUP3940_0967

118. biotin carboxylase (rxn34708_c), EC 6.3.4.14
   ATP + H2CO3 + Holo-[carboxylase] <-> ADP + Phosphate + H+ + Carboxybiotin-carboxyl-carrier protein  (cytosol)
   Genes: cux:CUP3940_0284

119. Glucan 1,4-Alpha-Maltohexaosidase (rxn18011_c), EC 3.2.1.1, 3.2.1.98
   H2O -> Maltohexaose  (cytosol)

120. DNA replication (dna_rxn)
   dATP + 0.5 dCTP + TTP + 0.5 dGTP + 4 ATP + H2O -> DNA replication + 4 ADP + 4 Phosphate + PPi  (cytosol)

121. L-cystathionine cysteine-lyase (rxn14190_c), EC 4.4.1.1
   Cytidine -> L-Cysteine + 2-Aminobut-2-enoate  (cytosol)

122. NADPH:CoA-glutathione oxidoreductase (rxn00087_c), EC 1.8.1.10
   2 L-Cysteine + NADP <-> L-Cystine + NADPH + H+  (cytosol)

123. biotin synthase (ala-L producing) (rxn10089_c)
   L-Cysteine + Dethiobiotin -> L-Alanine + 2 H+ + BIOT  (cytosol)

124. ATP:adenylylsulfate 3'-phosphotransferase (rxn03372_c), EC 2.7.1.25
   ATP + Adenylylselenate <-> 3'-Phosphoadenylylselenate + ADP + H+  (cytosol)
   Genes: palb:EJC50_20775 or pmob:HG718_01310 or ahu:A6A40_03165 or sgy:Sgly_0507 or taz:TREAZ_1731 or brk:CWS35_01960

125. Cytochrome C Oxidase (rxn33884_c), EC 1.7.2.1, 1.9.3.1
   4 Cytochrome c2+ + O2 + 4 H+ <-> 4 Cytochrome c3+ + 2 H2O  (cytosol)
   Genes: oct:FTO60_14680 or hhy:Halhy_4875

126. Nitrite:(acceptor) oxidoreductase (rxn14173_c), EC 1.7.99.4
   H2O + Nitrite + 2 Cytochrome c3+ <-> 3 H+ + 2 Cytochrome c2+ + Nitrate  (cytosol)
   Genes: cux:CUP3940_0830

127. AMP,sulfite:(acceptor) oxidoreductase (rxn13994_c), EC 1.8.99.2
   AMP + 2 Cytochrome c3+ + Selenite <-> 2 Cytochrome c2+ + Adenylylselenate  (cytosol)
   Genes: amt:Amet_3494